Oribacterium_sp._P6A1_[OrispP6A1_FD]-draft (thh32/MiMiC2): pyruvate fermentation to ethanol I
Organism: Oribacterium sp. P6A1
23 reactions and 5 genes.

1. Acetyl-CoA:formate C-acetyltransferase (rxn00157_c0), EC 2.3.1.54
   Pyruvate + CoA -> Acetyl-CoA + Formate  (cytosol)
   Genes: scaffold00017_27346_24959

2. acetaldehyde:NAD+ oxidoreductase (CoA-acetylating) (rxn00171_c0), EC 1.2.1.10
   NAD + CoA + Acetaldehyde <-> H+ + NADH + Acetyl-CoA  (cytosol)
   Genes: scaffold00016_35133_37694

3. Ethanol:NAD+ oxidoreductase (rxn00543_c0), EC 1.1.1.1
   NAD + Ethanol <-> H+ + NADH + Acetaldehyde  (cytosol)
   Genes: scaffold00002_304490_305689

4. Glycerol:NAD+ oxidoreductase (rxn00763_c0), EC 1.1.1.1
   NAD + Glycerol <-> H+ + NADH + D-Glyceraldehyde  (cytosol)
   Genes: scaffold00002_304490_305689

5. butanal:NAD+ oxidoreductase (CoA-acylating) (rxn00869_c0), EC 1.2.1.10
   NAD + CoA + Butanal <-> H+ + NADH + Butyryl-CoA  (cytosol)
   Genes: scaffold00016_35133_37694

6. Retinol:NAD+ oxidoreductase (rxn01530_c0), EC 1.1.1.1
   NAD + Retinol <-> H+ + NADH + Retinal  (cytosol)
   Genes: scaffold00002_304490_305689

7. Propane-1,3-diol:NAD+ 1-oxidoreductase (rxn01710_c0), EC 1.1.1.202
   H+ + NADH + Propanal <-> NAD + Optal  (cytosol)
   Genes: scaffold00002_304490_305689 or scaffold00005_174787_173747 or scaffold00017_24670_23612

8. Phenylethylalcohol:NAD+ oxidoreductase (rxn01902_c0), EC 1.1.1.1
   NAD + 2-phenylethanol <-> H+ + NADH + alpha-Tolualdehyde  (cytosol)
   Genes: scaffold00002_304490_305689

9. 4-Hydroxyphenylethanol:NAD+ oxidoreductase (rxn02996_c0), EC 1.1.1.1
   NAD + Tyrosol <-> H+ + NADH + 4-Hydroxyphenylacetaldehyde  (cytosol)
   Genes: scaffold00002_304490_305689

10. rxn03282 (rxn03282_c0), EC 1.1.1.1
   NAD + 5beta-Cholestane-3alpha,7alpha,26-triol <-> H+ + NADH + 3alpha,7alpha-Dihydroxy-5beta-cholestan-26-al  (cytosol)
   Genes: scaffold00002_304490_305689

11. 3,4-Dihydroxyphenylethyleneglycol:NAD+ oxidoreductase (rxn03333_c0), EC 1.1.1.1
   NAD + 3,4-Dihydroxyphenylethyleneglycol <-> H+ + NADH + 3,4-Dihydroxymandelaldehyde  (cytosol)
   Genes: scaffold00002_304490_305689

12. 3-Methylbutanol:NAD(P) oxidoreductase (rxn03955_c0), EC 1.1.1.1
   NAD + Isoamyl alcohol <-> H+ + NADH + 3-Methylbutanal  (cytosol)
   Genes: scaffold00002_304490_305689

13. 1-hydroxymethylnaphthalene:NAD+ oxidoreductase (rxn04726_c0), EC 1.1.1.1
   NAD + 1-Naphthalenemethanol <-> H+ + NADH + 1-Naphthaldehyde  (cytosol)
   Genes: scaffold00002_304490_305689

14. (2-naphthyl)methanol:NAD+ oxidoreductase (rxn04736_c0), EC 1.1.1.1
   NAD + (2-Naphthyl)methanol <-> H+ + NADH + 2-Naphthaldehyde  (cytosol)
   Genes: scaffold00002_304490_305689

15. propanoyl-CoA:formate C-propanoyltransferase (rxn04794_c0), EC 2.3.1.54
   CoA + 2-Oxobutyrate -> Formate + Propionyl-CoA  (cytosol)
   Genes: scaffold00017_27346_24959

16. Trichloroethanol:NAD+ oxidoreductase (rxn04908_c0), EC 1.1.1.1
   H+ + NADH + Chloral hydrate -> H2O + NAD + Trichloroethanol  (cytosol)
   Genes: scaffold00002_304490_305689

17. choline dehydrogenase (rxn10770_c0), EC 1.1.1.1
   NAD + Choline -> H+ + NADH + Betaine aldehyde  (cytosol)
   Genes: scaffold00002_304490_305689

18. rxn12191 (rxn12191_c0), EC 1.1.1.1
   NADP + Choline <-> H+ + NADPH + Betaine aldehyde  (cytosol)
   Genes: scaffold00002_304490_305689

19. alcophosphamide:NAD+ oxidoreductase (rxn11809_c0), EC 1.1.1.1
   H+ + NADH + Aldophosphamide <-> NAD + Alcophosphamide  (cytosol)
   Genes: scaffold00002_304490_305689

20. 2-phenyl-1,3-propanediol monocarbamate:NAD+ oxidoreductase (rxn11834_c0), EC 1.1.1.1
   NAD + 2-Phenyl-1,3-propanediol monocarbamate <-> H+ + NADH + 3-Carbamoyl-2-phenylpropionaldehyde  (cytosol)
   Genes: scaffold00002_304490_305689

21. 4-hydroxy-5-phenyltetrahydro-1,3-oxazin-2-one:NAD+ oxidoreductase (rxn11838_c0), EC 1.1.1.1
   NAD + 4-Hydroxy-5-phenyltetrahydro-1,3-oxazin-2-one <-> H+ + NADH + 5-Phenyl-1,3-oxazinane-2,4-dione  (cytosol)
   Genes: scaffold00002_304490_305689

22. trans-3-Chloro-2-propene-1-ol:NAD+ oxidoreductase (rxn14054_c0), EC 1.1.1.1
   NAD + trans-3-Chloro-2-propene-1-ol <-> H+ + NADH + 3-Chloroallyl aldehyde  (cytosol)
   Genes: scaffold00002_304490_305689

23. cis-3-Chloro-2-propene-1-ol:NAD+ oxidoreductase (rxn14089_c0), EC 1.1.1.1
   NAD + cis-3-Chloro-2-propene-1-ol <-> H+ + NADH + cis-3-Chloroallyl aldehyde  (cytosol)
   Genes: scaffold00002_304490_305689

Genes: scaffold00017_27346_24959, scaffold00016_35133_37694, scaffold00002_304490_305689, scaffold00005_174787_173747, scaffold00017_24670_23612